Taurine and hypotaurine metabolism in Francisella tularensis subsp. holarctica (strain OSU18)
Subsystem of Path2Models BMID000000141504, a genome-scale metabolic model of Francisella tularensis subsp. holarctica (strain OSU18). It holds 4 reactions and 6 genes.
The model assigns no subsystems; reactions are grouped by the KEGG pathway of their KEGG reaction, so a group may be only a fragment of its pathway. Arrows are two-way because the pipeline did not curate directions.

- CoA + acetyl phosphate(2-) ⇌ acetyl-CoA(4-) + phosphate in the intracellular. acetyl-CoA:phosphate acetyltransferase (EC 2.3.1.8), encoded by FTH_0016. KEGG R00230.
- taurine + (5-L-Glutamyl)-peptide ⇌ a peptide + 5-Glutamyl-taurine in the intracellular. (5-L-glutamyl)-peptide:taurine 5-glutamyltransferase (EC 2.3.2.2), encoded by FTH_0767. KEGG R01687.
- acetyl phosphate(2-) + ADP ⇌ acetate + ATP in the intracellular. ATP:acetate phosphotransferase (EC 2.7.2.1, 2.7.2.15), encoded by FTH_0015. KEGG R00315.
- H2O + NAD(+) + L-glutamate ⇌ H(+) + NADH(2-) + NH4(+) + 2-oxoglutarate in the intracellular. L-glutamate:NAD+ oxidoreductase (deaminating) (EC 1.4.1.2, 1.4.1.3, 1.4.1.4), encoded by FTH_0268 or FTH_0378 or FTH_0783. KEGG R00243.

Genes: FTH_0016, FTH_0767, FTH_0015, FTH_0268, FTH_0378, FTH_0783